EMBL GEMs Staphylococcus epidermidis ATCC 12228: Fatty acid synthesis
Organism: Staphylococcus epidermidis ATCC 12228
5 reactions and 2 genes.
The model file names no subsystems; reactions are grouped by the subsystem or pathway that their identifiers have in BiGG, VMH, KEGG or MetaCyc, so a group may be only a fragment of its pathway.

1. Fatty acid biosynthesis (n-C14:1)
   Dodecanoyl-ACP (n-C12:0ACP) + 2 H+ + Malonyl-[acyl-carrier protein] + NADPH => Acyl carrier protein + CO2 + H2O + NADP+ + Cis-tetradec-7-enoyl-[acyl-carrier protein] (n-C14:1)  (cytosol)

2. Fatty acid biosynthesis (n-C16:0)
   3 H+ + Malonyl-[acyl-carrier protein] + Myristoyl-ACP (n-C14:0ACP) + 2 NADPH => Acyl carrier protein + CO2 + H2O + 2 NADP+ + Palmitoyl-ACP (n-C16:0ACP)  (cytosol)

3. B-ketoacyl synthetase (octadecanoate), EC 2.3.1.41
   Acetyl-CoA + 23 H+ + 8 Malonyl-CoA + 16 NADPH => 8 CO2 + 9 CoA + 7 H2O + 16 NADP+ + Octadecanoate (n-C18:0)  (cytosol)
   Genes: NP_764232.1 and NP_764233.1

4. B-ketoacyl synthetase (n-C18:1)
   Acetyl-CoA + 22 H+ + 8 Malonyl-CoA + 15 NADPH => 8 CO2 + 9 CoA + 7 H2O + 15 NADP+ + Octadecenoate (n-C18:1)  (cytosol)
   Genes: NP_764232.1 and NP_764233.1

5. B-ketoacyl synthetase (n-C16:1)
   Acetyl-CoA + 19 H+ + 7 Malonyl-CoA + 13 NADPH => 7 CO2 + 8 CoA + 6 H2O + Hexadecenoate (n-C16:1) + 13 NADP+  (cytosol)
   Genes: NP_764232.1 and NP_764233.1

Genes: NP_764232.1, NP_764233.1